Lreu_ca_gp_0531 (Lactobacillus_reuteri_MM41A_GEM): Citric Acid Cycle
Organism: Limosilactobacillus reuteri
3 reactions and 5 genes.
The model file names no subsystems; reactions are grouped by the subsystem or pathway that their identifiers have in BiGG, VMH, KEGG or MetaCyc, so a group may be only a fragment of its pathway.

reaction | equation | compartment | EC | gene rule | PMID
AKGDH: 2-Oxogluterate dehydrogenase | 2-Oxoglutarate + CoA + NAD+ -> CO2 + NADH + Succinyl-CoA | cytosol | 1.2.1.52, 1.2.4.2, 1.8.1.4 | G_MBLCLPDI_00191 or G_MBLCLPDI_00716 | -
FUM: Fumarase | Fumarate + H2O <-> L-Malate | cytosol | 4.2.1.2 | G_MBLCLPDI_01689 | -
MDH: Malate dehydrogenase | L-Malate + NAD+ <-> H+ + NADH + Oxaloacetate | cytosol | 1.1.1.299, 1.1.1.37 | G_MBLCLPDI_00210 or G_MBLCLPDI_00802 | -

Genes: G_MBLCLPDI_00191, G_MBLCLPDI_00716, G_MBLCLPDI_01689, G_MBLCLPDI_00210, G_MBLCLPDI_00802